Transport in Homo sapiens (part 44 of 102)
Subsystem of EC_HMR_wBiomass (SysBioChalmers/EnzymeConstrained_humanModels), a genome-scale metabolic model of Homo sapiens. It holds 22879 reactions.
The model file names no subsystems; reactions are grouped by the subsystem or pathway that their identifiers have in BiGG, VMH, KEGG or MetaCyc, so a group may be only a fragment of its pathway.

9981. (No1) (HMR_7959No1)
   2.01733e-07 prot_Q9BY64 [peroxisome] + pmet_HMR_7959 [endoplasmic reticulum] → testosterone glucuronide [endoplasmic reticulum] + UDP [endoplasmic reticulum]

9982. (No2) (HMR_7959No2)
   2.01733e-07 prot_P16662 [peroxisome] + pmet_HMR_7959 [endoplasmic reticulum] → testosterone glucuronide [endoplasmic reticulum] + UDP [endoplasmic reticulum]

9983. (No3) (HMR_7959No3)
   2.01733e-07 prot_O75795 [peroxisome] + pmet_HMR_7959 [endoplasmic reticulum] → testosterone glucuronide [endoplasmic reticulum] + UDP [endoplasmic reticulum]

9984. (No4) (HMR_7959No4)
   2.01733e-07 prot_Q9HAW9 [peroxisome] + pmet_HMR_7959 [endoplasmic reticulum] → testosterone glucuronide [endoplasmic reticulum] + UDP [endoplasmic reticulum]

9985. (No5) (HMR_7959No5)
   2.01733e-07 prot_Q9HAW8 [peroxisome] + pmet_HMR_7959 [endoplasmic reticulum] → testosterone glucuronide [endoplasmic reticulum] + UDP [endoplasmic reticulum]

9986. (No1) (HMR_7962No1)
   2.01733e-07 prot_Q9HAW9 [peroxisome] + pmet_HMR_7962 [endoplasmic reticulum] → estrone-glucuronide [endoplasmic reticulum] + UDP [endoplasmic reticulum]

9987. (No2) (HMR_7962No2)
   2.01733e-07 prot_Q9HAW8 [peroxisome] + pmet_HMR_7962 [endoplasmic reticulum] → estrone-glucuronide [endoplasmic reticulum] + UDP [endoplasmic reticulum]

9988. (No1) (HMR_7965No1)
   2.01733e-07 prot_Q9BY64 [peroxisome] + pmet_HMR_7965 [endoplasmic reticulum] → androsterone-glucuronide [endoplasmic reticulum] + UDP [endoplasmic reticulum]

9989. (No2) (HMR_7965No2)
   2.01733e-07 prot_P16662 [peroxisome] + pmet_HMR_7965 [endoplasmic reticulum] → androsterone-glucuronide [endoplasmic reticulum] + UDP [endoplasmic reticulum]

9990. (No3) (HMR_7965No3)
   2.01733e-07 prot_O75795 [peroxisome] + pmet_HMR_7965 [endoplasmic reticulum] → androsterone-glucuronide [endoplasmic reticulum] + UDP [endoplasmic reticulum]

9991. (No4) (HMR_7965No4)
   2.01733e-07 prot_Q9HAW9 [peroxisome] + pmet_HMR_7965 [endoplasmic reticulum] → androsterone-glucuronide [endoplasmic reticulum] + UDP [endoplasmic reticulum]

9992. (No5) (HMR_7965No5)
   2.01733e-07 prot_Q9HAW8 [peroxisome] + pmet_HMR_7965 [endoplasmic reticulum] → androsterone-glucuronide [endoplasmic reticulum] + UDP [endoplasmic reticulum]

9993. (No1) (HMR_7968No1)
   4.78927e-05 prot_O14756 [peroxisome] + pmet_HMR_7968 [endoplasmic reticulum] → estradiol-17beta [endoplasmic reticulum] + NAD+ [endoplasmic reticulum]

9994. (No2) (HMR_7968No2)
   0.252525 prot_P37059 [peroxisome] + pmet_HMR_7968 [endoplasmic reticulum] → estradiol-17beta [endoplasmic reticulum] + NAD+ [endoplasmic reticulum]

9995. (No3) (HMR_7968No3)
   pmet_HMR_7968 [endoplasmic reticulum] + 4.78927e-05 prot_P14061 [peroxisome] → estradiol-17beta [endoplasmic reticulum] + NAD+ [endoplasmic reticulum]

9996. (No4) (HMR_7968No4)
   0.252525 prot_Q92506 [peroxisome] + pmet_HMR_7968 [endoplasmic reticulum] → estradiol-17beta [endoplasmic reticulum] + NAD+ [endoplasmic reticulum]

9997. (No5) (HMR_7968No5)
   pmet_HMR_7968 [endoplasmic reticulum] + 4.78927e-05 prot_P56937 [peroxisome] → estradiol-17beta [endoplasmic reticulum] + NAD+ [endoplasmic reticulum]

9998. (No6) (HMR_7968No6)
   4.78927e-05 prot_Q53GQ0 [peroxisome] + pmet_HMR_7968 [endoplasmic reticulum] → estradiol-17beta [endoplasmic reticulum] + NAD+ [endoplasmic reticulum]

9999. (No7) (HMR_7968No7)
   4.78927e-05 prot_Q8NBQ5 [peroxisome] + pmet_HMR_7968 [endoplasmic reticulum] → estradiol-17beta [endoplasmic reticulum] + NAD+ [endoplasmic reticulum]

10000. (No1) (HMR_7971No1)
   5.68053e-08 prot_P14060 [peroxisome] + pmet_HMR_7971 [endoplasmic reticulum] → 5alpha-androstane-3,17-dione [endoplasmic reticulum] + H2O [endoplasmic reticulum] + NAD+ [endoplasmic reticulum]

10001. (No2) (HMR_7971No2)
   5.68053e-08 prot_P26439 [peroxisome] + pmet_HMR_7971 [endoplasmic reticulum] → 5alpha-androstane-3,17-dione [endoplasmic reticulum] + H2O [endoplasmic reticulum] + NAD+ [endoplasmic reticulum]

10002. (No1) (HMR_7972No1)
   5.68053e-08 prot_P14060 [peroxisome] + pmet_HMR_7972 [endoplasmic reticulum] → 5alpha-androstane-3,17-dione [endoplasmic reticulum] + H2O [endoplasmic reticulum] + NADP+ [endoplasmic reticulum]

10003. (No2) (HMR_7972No2)
   5.68053e-08 prot_P26439 [peroxisome] + pmet_HMR_7972 [endoplasmic reticulum] → 5alpha-androstane-3,17-dione [endoplasmic reticulum] + H2O [endoplasmic reticulum] + NADP+ [endoplasmic reticulum]

10004. (No1) (HMR_7973No1)
   5.68053e-08 prot_P14060 [peroxisome] + pmet_HMR_7973 [cytosol] → 17alpha-hydroxyprogesterone [cytosol] + H+ [cytosol] + NADH [cytosol]

10005. (No2) (HMR_7973No2)
   5.68053e-08 prot_P26439 [peroxisome] + pmet_HMR_7973 [cytosol] → 17alpha-hydroxyprogesterone [cytosol] + H+ [cytosol] + NADH [cytosol]

10006. (No1) (HMR_7980No1)
   2.01733e-07 prot_Q9HAW9 [peroxisome] + pmet_HMR_7980 [endoplasmic reticulum] → etiocholan-3alpha-ol-17-one 3-glucuronide [endoplasmic reticulum] + UDP [endoplasmic reticulum]

10007. (No2) (HMR_7980No2)
   2.01733e-07 prot_Q9HAW8 [peroxisome] + pmet_HMR_7980 [endoplasmic reticulum] → etiocholan-3alpha-ol-17-one 3-glucuronide [endoplasmic reticulum] + UDP [endoplasmic reticulum]

10008. (No1) (HMR_7984No1)
   2.01733e-07 prot_Q9BY64 [peroxisome] + pmet_HMR_7984 [endoplasmic reticulum] → 16-glucuronide-estriol [endoplasmic reticulum] + UDP [endoplasmic reticulum]

10009. (No2) (HMR_7984No2)
   2.01733e-07 prot_P06133 [peroxisome] + pmet_HMR_7984 [endoplasmic reticulum] → 16-glucuronide-estriol [endoplasmic reticulum] + UDP [endoplasmic reticulum]

10010. (No3) (HMR_7984No3)
   2.01733e-07 prot_Q9HAW9 [peroxisome] + pmet_HMR_7984 [endoplasmic reticulum] → 16-glucuronide-estriol [endoplasmic reticulum] + UDP [endoplasmic reticulum]

10011. (No4) (HMR_7984No4)
   2.01733e-07 prot_Q9HAW8 [peroxisome] + pmet_HMR_7984 [endoplasmic reticulum] → 16-glucuronide-estriol [endoplasmic reticulum] + UDP [endoplasmic reticulum]

10012. (No1) (HMR_7987No1)
   2.01733e-07 prot_Q9BY64 [peroxisome] + pmet_HMR_7987 [endoplasmic reticulum] → 5alpha-dihydrotestosterone-glucuronide [endoplasmic reticulum] + UDP [endoplasmic reticulum]

10013. (No2) (HMR_7987No2)
   2.01733e-07 prot_P06133 [peroxisome] + pmet_HMR_7987 [endoplasmic reticulum] → 5alpha-dihydrotestosterone-glucuronide [endoplasmic reticulum] + UDP [endoplasmic reticulum]

10014. (No3) (HMR_7987No3)
   2.01733e-07 prot_Q9HAW9 [peroxisome] + pmet_HMR_7987 [endoplasmic reticulum] → 5alpha-dihydrotestosterone-glucuronide [endoplasmic reticulum] + UDP [endoplasmic reticulum]

10015. (No4) (HMR_7987No4)
   2.01733e-07 prot_Q9HAW8 [peroxisome] + pmet_HMR_7987 [endoplasmic reticulum] → 5alpha-dihydrotestosterone-glucuronide [endoplasmic reticulum] + UDP [endoplasmic reticulum]

10016. (No1) (HMR_1959No1)
   0.0981547 prot_P05093 [peroxisome] + pmet_HMR_1959 [cytosol] → acetate [cytosol] + dehydroepiandrosterone [cytosol] + H2O [cytosol] + NADP+ [cytosol]

10017. (No2) (HMR_1959No2)
   pmet_HMR_1959 [cytosol] + 0.0524109 prot_Q9BYV7 [peroxisome] → acetate [cytosol] + dehydroepiandrosterone [cytosol] + H2O [cytosol] + NADP+ [cytosol]

10018. (No1) (HMR_1960No1)
   0.0981547 prot_P05093 [peroxisome] + pmet_HMR_1960 [endoplasmic reticulum] → acetate [endoplasmic reticulum] + dehydroepiandrosterone [endoplasmic reticulum] + H2O [endoplasmic reticulum] + NADP+ [endoplasmic reticulum]

10019. (No2) (HMR_1960No2)
   0.0524109 prot_Q9BYV7 [peroxisome] + pmet_HMR_1960 [endoplasmic reticulum] → acetate [endoplasmic reticulum] + dehydroepiandrosterone [endoplasmic reticulum] + H2O [endoplasmic reticulum] + NADP+ [endoplasmic reticulum]

10020. (No1) (HMR_1967No1)
   5.68053e-08 prot_P14060 [peroxisome] + pmet_HMR_1967 [cytosol] → 5-androstene-3,17-dione [cytosol] + H+ [cytosol] + NADH [cytosol]

10021. (No2) (HMR_1967No2)
   5.68053e-08 prot_P26439 [peroxisome] + pmet_HMR_1967 [cytosol] → 5-androstene-3,17-dione [cytosol] + H+ [cytosol] + NADH [cytosol]

10022. (No1) (HMR_1968No1)
   5.68053e-08 prot_P14060 [peroxisome] + pmet_HMR_1968 [endoplasmic reticulum] → 5-androstene-3,17-dione [endoplasmic reticulum] + H+ [endoplasmic reticulum] + NADH [endoplasmic reticulum]

10023. (No2) (HMR_1968No2)
   5.68053e-08 prot_P26439 [peroxisome] + pmet_HMR_1968 [endoplasmic reticulum] → 5-androstene-3,17-dione [endoplasmic reticulum] + H+ [endoplasmic reticulum] + NADH [endoplasmic reticulum]

10024. (No1) (HMR_1970No1)
   2.04248e-05 prot_P14060 [peroxisome] + pmet_HMR_1970 [cytosol] → 4-androstene-3,17-dione [cytosol] + NADH [cytosol]

10025. (No1) (HMR_2014No1)
   4-androstene-3,17-dione [cytosol] + H+ [cytosol] + NADPH [cytosol] + 0.00277778 prot_P51857 [peroxisome] → 5alpha-androstane-3,17-dione [cytosol] + NADP+ [cytosol]

10026. (reversible) (No1) (HMR_2014_REVNo1)
   5alpha-androstane-3,17-dione [cytosol] + NADP+ [cytosol] + 0.0014245 prot_P51857 [peroxisome] → 4-androstene-3,17-dione [cytosol] + H+ [cytosol] + NADPH [cytosol]

10027. (No2) (HMR_1970No2)
   2.04248e-05 prot_P26439 [peroxisome] + pmet_HMR_1970 [cytosol] → 4-androstene-3,17-dione [cytosol] + NADH [cytosol]

10028. (No1) (HMR_1971No1)
   2.04248e-05 prot_P14060 [peroxisome] + pmet_HMR_1971 [endoplasmic reticulum] → 4-androstene-3,17-dione [endoplasmic reticulum] + NADH [endoplasmic reticulum]

10029. (No2) (HMR_1971No2)
   2.04248e-05 prot_P26439 [peroxisome] + pmet_HMR_1971 [endoplasmic reticulum] → 4-androstene-3,17-dione [endoplasmic reticulum] + NADH [endoplasmic reticulum]

10030. (No1) (HMR_1973No1)
   4.78927e-05 prot_O14756 [peroxisome] + pmet_HMR_1973 [cytosol] → NADP+ [cytosol] + testosterone [cytosol]

10031. (No2) (HMR_1973No2)
   0.00187688 prot_P37059 [peroxisome] + pmet_HMR_1973 [cytosol] → NADP+ [cytosol] + testosterone [cytosol]

10032. (No3) (HMR_1973No3)
   4.78927e-05 prot_P14061 [peroxisome] + pmet_HMR_1973 [cytosol] → NADP+ [cytosol] + testosterone [cytosol]

10033. (No4) (HMR_1973No4)
   0.00187688 prot_Q92506 [peroxisome] + pmet_HMR_1973 [cytosol] → NADP+ [cytosol] + testosterone [cytosol]

10034. (No5) (HMR_1973No5)
   pmet_HMR_1973 [cytosol] + 0.00187688 prot_P37058 [peroxisome] → NADP+ [cytosol] + testosterone [cytosol]

10035. (No6) (HMR_1973No6)
   4.78927e-05 prot_P56937 [peroxisome] + pmet_HMR_1973 [cytosol] → NADP+ [cytosol] + testosterone [cytosol]

10036. (No7) (HMR_1973No7)
   4.78927e-05 prot_Q53GQ0 [peroxisome] + pmet_HMR_1973 [cytosol] → NADP+ [cytosol] + testosterone [cytosol]

10037. (No8) (HMR_1973No8)
   0.000474834 prot_P42330 [peroxisome] + pmet_HMR_1973 [cytosol] → NADP+ [cytosol] + testosterone [cytosol]

10038. (No9) (HMR_1973No9)
   4.78927e-05 prot_Q8NBQ5 [peroxisome] + pmet_HMR_1973 [cytosol] → NADP+ [cytosol] + testosterone [cytosol]

10039. (No1) (HMR_1974No1)
   4.78927e-05 prot_O14756 [peroxisome] + pmet_HMR_1974 [endoplasmic reticulum] → NADP+ [endoplasmic reticulum] + testosterone [endoplasmic reticulum]

10040. (No2) (HMR_1974No2)
   0.00187688 prot_P37059 [peroxisome] + pmet_HMR_1974 [endoplasmic reticulum] → NADP+ [endoplasmic reticulum] + testosterone [endoplasmic reticulum]

10041. (No3) (HMR_1974No3)
   4.78927e-05 prot_P14061 [peroxisome] + pmet_HMR_1974 [endoplasmic reticulum] → NADP+ [endoplasmic reticulum] + testosterone [endoplasmic reticulum]

10042. (No4) (HMR_1974No4)
   0.00187688 prot_Q92506 [peroxisome] + pmet_HMR_1974 [endoplasmic reticulum] → NADP+ [endoplasmic reticulum] + testosterone [endoplasmic reticulum]

10043. (No5) (HMR_1974No5)
   0.00187688 prot_P37058 [peroxisome] + pmet_HMR_1974 [endoplasmic reticulum] → NADP+ [endoplasmic reticulum] + testosterone [endoplasmic reticulum]

10044. (No6) (HMR_1974No6)
   4.78927e-05 prot_P56937 [peroxisome] + pmet_HMR_1974 [endoplasmic reticulum] → NADP+ [endoplasmic reticulum] + testosterone [endoplasmic reticulum]

10045. (No7) (HMR_1974No7)
   4.78927e-05 prot_Q53GQ0 [peroxisome] + pmet_HMR_1974 [endoplasmic reticulum] → NADP+ [endoplasmic reticulum] + testosterone [endoplasmic reticulum]

10046. (No8) (HMR_1974No8)
   0.000474834 prot_P42330 [peroxisome] + pmet_HMR_1974 [endoplasmic reticulum] → NADP+ [endoplasmic reticulum] + testosterone [endoplasmic reticulum]

10047. (No9) (HMR_1974No9)
   4.78927e-05 prot_Q8NBQ5 [peroxisome] + pmet_HMR_1974 [endoplasmic reticulum] → NADP+ [endoplasmic reticulum] + testosterone [endoplasmic reticulum]

10048. (No1) (HMR_1976No1)
   pmet_HMR_1976 [cytosol] + 1.91131e-07 prot_Q9H8P0 [peroxisome] → 5-alpha-dihydrotestosterone [cytosol] + NADP+ [cytosol]

10049. (No2) (HMR_1976No2)
   pmet_HMR_1976 [cytosol] + 1.91131e-07 prot_P18405 [peroxisome] → 5-alpha-dihydrotestosterone [cytosol] + NADP+ [cytosol]

10050. (No1) (HMR_1977No1)
   1.91131e-07 prot_Q9H8P0 [peroxisome] + pmet_HMR_1977 [endoplasmic reticulum] → 5-alpha-dihydrotestosterone [endoplasmic reticulum] + NADP+ [endoplasmic reticulum]

10051. (No2) (HMR_1977No2)
   1.91131e-07 prot_P18405 [peroxisome] + pmet_HMR_1977 [endoplasmic reticulum] → 5-alpha-dihydrotestosterone [endoplasmic reticulum] + NADP+ [endoplasmic reticulum]

10052. (No1) (HMR_1982No1)
   5.68053e-08 prot_P14060 [peroxisome] + pmet_HMR_1982 [cytosol] → H+ [cytosol] + NADH [cytosol] + pregn-5-ene-3,20-dione-17-ol [cytosol]

10053. (No2) (HMR_1982No2)
   5.68053e-08 prot_P26439 [peroxisome] + pmet_HMR_1982 [cytosol] → H+ [cytosol] + NADH [cytosol] + pregn-5-ene-3,20-dione-17-ol [cytosol]

10054. (No1) (HMR_1983No1)
   5.68053e-08 prot_P14060 [peroxisome] + pmet_HMR_1983 [cytosol] → 17alpha-hydroxyprogesterone [cytosol]

10055. (No2) (HMR_1983No2)
   5.68053e-08 prot_P26439 [peroxisome] + pmet_HMR_1983 [cytosol] → 17alpha-hydroxyprogesterone [cytosol]

10056. (No1) (HMR_2015No1)
   1.91131e-07 prot_Q9H8P0 [peroxisome] + pmet_HMR_2015 [endoplasmic reticulum] → 5alpha-androstane-3,17-dione [endoplasmic reticulum] + NADP+ [endoplasmic reticulum]

10057. (No2) (HMR_2015No2)
   1.91131e-07 prot_P18405 [peroxisome] + pmet_HMR_2015 [endoplasmic reticulum] → 5alpha-androstane-3,17-dione [endoplasmic reticulum] + NADP+ [endoplasmic reticulum]

10058. (No1) (HMR_2016No1)
   0.00925926 prot_P52895 [peroxisome] + pmet_HMR_2016 [cytosol] → androsterone [cytosol] + NAD+ [cytosol]

10059. (No2) (HMR_2016No2)
   0.000474834 prot_Q04828 [peroxisome] + pmet_HMR_2016 [cytosol] → androsterone [cytosol] + NAD+ [cytosol]

10060. (No3) (HMR_2016No3)
   0.000474834 prot_P42330 [peroxisome] + pmet_HMR_2016 [cytosol] → androsterone [cytosol] + NAD+ [cytosol]

10061. (No4) (HMR_2016No4)
   0.0251915 prot_P17516 [peroxisome] + pmet_HMR_2016 [cytosol] → androsterone [cytosol] + NAD+ [cytosol]

10062. (No1) (HMR_2017No1)
   0.00925926 prot_P52895 [peroxisome] + pmet_HMR_2017 [endoplasmic reticulum] → androsterone [endoplasmic reticulum] + NAD+ [endoplasmic reticulum]

10063. (No1) (HMR_7970No1)
   androsterone [endoplasmic reticulum] + H+ [endoplasmic reticulum] + NADPH [endoplasmic reticulum] + 1.5 O2 [endoplasmic reticulum] + 4.78927e-05 prot_P56937 [peroxisome] → 16alpha-hydroxydehydroepiandrosterone [endoplasmic reticulum] + 2 H2O [endoplasmic reticulum] + NADP+ [endoplasmic reticulum]

10064. (No2) (HMR_2017No2)
   0.000474834 prot_Q04828 [peroxisome] + pmet_HMR_2017 [endoplasmic reticulum] → androsterone [endoplasmic reticulum] + NAD+ [endoplasmic reticulum]

10065. (No3) (HMR_2017No3)
   0.000474834 prot_P42330 [peroxisome] + pmet_HMR_2017 [endoplasmic reticulum] → androsterone [endoplasmic reticulum] + NAD+ [endoplasmic reticulum]

10066. (No4) (HMR_2017No4)
   0.0251915 prot_P17516 [peroxisome] + pmet_HMR_2017 [endoplasmic reticulum] → androsterone [endoplasmic reticulum] + NAD+ [endoplasmic reticulum]

10067. (No1) (HMR_2018No1)
   0.00925926 prot_P52895 [peroxisome] + pmet_HMR_2018 [cytosol] → androsterone [cytosol] + NADP+ [cytosol]

10068. (No2) (HMR_2018No2)
   0.000474834 prot_Q04828 [peroxisome] + pmet_HMR_2018 [cytosol] → androsterone [cytosol] + NADP+ [cytosol]

10069. (No3) (HMR_2018No3)
   0.000474834 prot_P42330 [peroxisome] + pmet_HMR_2018 [cytosol] → androsterone [cytosol] + NADP+ [cytosol]

10070. (No4) (HMR_2018No4)
   0.0251915 prot_P17516 [peroxisome] + pmet_HMR_2018 [cytosol] → androsterone [cytosol] + NADP+ [cytosol]

10071. (No1) (HMR_2019No1)
   0.00925926 prot_P52895 [peroxisome] + pmet_HMR_2019 [endoplasmic reticulum] → androsterone [endoplasmic reticulum] + NADP+ [endoplasmic reticulum]

10072. (No2) (HMR_2019No2)
   0.000474834 prot_Q04828 [peroxisome] + pmet_HMR_2019 [endoplasmic reticulum] → androsterone [endoplasmic reticulum] + NADP+ [endoplasmic reticulum]

10073. (No3) (HMR_2019No3)
   0.000474834 prot_P42330 [peroxisome] + pmet_HMR_2019 [endoplasmic reticulum] → androsterone [endoplasmic reticulum] + NADP+ [endoplasmic reticulum]

10074. (No4) (HMR_2019No4)
   0.0251915 prot_P17516 [peroxisome] + pmet_HMR_2019 [endoplasmic reticulum] → androsterone [endoplasmic reticulum] + NADP+ [endoplasmic reticulum]

10075. (No1) (HMR_2022No1)
   5.68053e-08 prot_P14060 [peroxisome] + pmet_HMR_2022 [cytosol] → androstenediol [cytosol] + H+ [cytosol] + NAD+ [cytosol]

10076. (No2) (HMR_2022No2)
   5.68053e-08 prot_P26439 [peroxisome] + pmet_HMR_2022 [cytosol] → androstenediol [cytosol] + H+ [cytosol] + NAD+ [cytosol]

10077. (No1) (HMR_2024No1)
   5.68053e-08 prot_P14060 [peroxisome] + pmet_HMR_2024 [endoplasmic reticulum] → androstenediol [endoplasmic reticulum] + H+ [endoplasmic reticulum] + NAD+ [endoplasmic reticulum]

10078. (No2) (HMR_2024No2)
   5.68053e-08 prot_P26439 [peroxisome] + pmet_HMR_2024 [endoplasmic reticulum] → androstenediol [endoplasmic reticulum] + H+ [endoplasmic reticulum] + NAD+ [endoplasmic reticulum]

10079. (No1) (HMR_1454No1)
   pmet_HMR_1454 [cytosol] + 0.000167943 prot_Q13907 [peroxisome] → dimethylallyl-PP [cytosol]

10080. (No2) (HMR_1454No2)
   pmet_HMR_1454 [cytosol] + 0.000167943 prot_Q9BXS1 [peroxisome] → dimethylallyl-PP [cytosol]

10081. (No1) (HMR_1484No1)
   pmet_HMR_1484 [cytosol] + 0.00375375 prot_Q14739 [peroxisome] → 14-demethyllanosterol [cytosol] + NADP+ [cytosol]

10082. (No2) (HMR_1484No2)
   pmet_HMR_1484 [cytosol] + 0.00375375 prot_O76062 [peroxisome] → 14-demethyllanosterol [cytosol] + NADP+ [cytosol]

10083. (No1) (HMR_1490No1)
   pmet_HMR_1490 [cytosol] + 0.0585206 prot_Q15800 [peroxisome] → 4alpha-hydroxymethyl-4beta-methyl-5alpha-cholesta-8,24-dien-3beta-ol [cytosol] + H2O [cytosol] + NADP+ [cytosol]

10084. (No2) (HMR_1490No2)
   pmet_HMR_1490 [cytosol] + 0.0585206 prot_Q96IV6 [peroxisome] → 4alpha-hydroxymethyl-4beta-methyl-5alpha-cholesta-8,24-dien-3beta-ol [cytosol] + H2O [cytosol] + NADP+ [cytosol]

10085. (No1) (HMR_1493No1)
   0.0585206 prot_Q15800 [peroxisome] + pmet_HMR_1493 [cytosol] → 4alpha-formyl-4beta-methyl-5alpha-cholesta-8,24-dien-3beta-ol [cytosol] + 2 H2O [cytosol] + NADP+ [cytosol]

10086. (No2) (HMR_1493No2)
   0.0585206 prot_Q96IV6 [peroxisome] + pmet_HMR_1493 [cytosol] → 4alpha-formyl-4beta-methyl-5alpha-cholesta-8,24-dien-3beta-ol [cytosol] + 2 H2O [cytosol] + NADP+ [cytosol]

10087. (No1) (HMR_1494No1)
   0.0585206 prot_Q15800 [peroxisome] + pmet_HMR_1494 [cytosol] → 4alpha-carboxy-4beta-methyl-5alpha-cholesta-8,24-dien-3beta-ol [cytosol] + H2O [cytosol] + NADP+ [cytosol]

10088. (No1) (HMR_1496No1)
   4alpha-carboxy-4beta-methyl-5alpha-cholesta-8,24-dien-3beta-ol [cytosol] + NAD+ [cytosol] + 1.52877e-07 prot_Q15738 [peroxisome] → 3-keto-4-methylzymosterol [cytosol] + CO2 [cytosol] + H+ [cytosol] + NADH [cytosol]

10089. (No1) (HMR_1500No1)
   3-keto-4-methylzymosterol [cytosol] + 3 H+ [cytosol] + NADP+ [cytosol] + 4.78927e-05 prot_P56937 [peroxisome] → 4alpha-methylzymosterol [cytosol] + NADPH [cytosol]

10090. (reversible) (No1) (HMR_1500_REVNo1)
   4alpha-methylzymosterol [cytosol] + NADPH [cytosol] + 4.78927e-05 prot_P56937 [peroxisome] → 3-keto-4-methylzymosterol [cytosol] + 3 H+ [cytosol] + NADP+ [cytosol]

10091. (No2) (HMR_1494No2)
   0.0585206 prot_Q96IV6 [peroxisome] + pmet_HMR_1494 [cytosol] → 4alpha-carboxy-4beta-methyl-5alpha-cholesta-8,24-dien-3beta-ol [cytosol] + H2O [cytosol] + NADP+ [cytosol]

10092. (No1) (HMR_1495No1)
   pmet_HMR_1495 [cytosol] + 1.10668e-06 prot_Q15738 [peroxisome] → 3-keto-4-methylzymosterol [cytosol] + CO2 [cytosol] + H+ [cytosol] + NADPH [cytosol]

10093. (No2) (HMR_1495No2)
   pmet_HMR_1495 [cytosol] + 1.10668e-06 prot_P43356 [peroxisome] → 3-keto-4-methylzymosterol [cytosol] + CO2 [cytosol] + H+ [cytosol] + NADPH [cytosol]

10094. (No1) (HMR_1502No1)
   0.0585206 prot_Q15800 [peroxisome] + pmet_HMR_1502 [cytosol] → 4alpha-hydroxymethyl-5alpha-cholesta-8,24-dien-3beta-ol [cytosol] + H2O [cytosol] + NADP+ [cytosol]

10095. (No2) (HMR_1502No2)
   0.0585206 prot_Q96IV6 [peroxisome] + pmet_HMR_1502 [cytosol] → 4alpha-hydroxymethyl-5alpha-cholesta-8,24-dien-3beta-ol [cytosol] + H2O [cytosol] + NADP+ [cytosol]

10096. (No1) (HMR_1503No1)
   0.0585206 prot_Q15800 [peroxisome] + pmet_HMR_1503 [cytosol] → 4alpha-formyl-5alpha-cholesta-8,24-dien-3beta-ol [cytosol] + 2 H2O [cytosol] + NADP+ [cytosol]

10097. (No2) (HMR_1503No2)
   0.0585206 prot_Q96IV6 [peroxisome] + pmet_HMR_1503 [cytosol] → 4alpha-formyl-5alpha-cholesta-8,24-dien-3beta-ol [cytosol] + 2 H2O [cytosol] + NADP+ [cytosol]

10098. (No1) (HMR_1504No1)
   0.0585206 prot_Q15800 [peroxisome] + pmet_HMR_1504 [cytosol] → 4alpha-carboxy-5alpha-cholesta-8,24-dien-3beta-ol [cytosol] + H2O [cytosol] + NADP+ [cytosol]

10099. (No1) (HMR_1505No1)
   4alpha-carboxy-5alpha-cholesta-8,24-dien-3beta-ol [cytosol] + NADP+ [cytosol] + 1.10668e-06 prot_Q15738 [peroxisome] → 5alpha-cholesta-8,24-dien-3-one [cytosol] + CO2 [cytosol] + H+ [cytosol] + NADPH [cytosol]

10100. (No1) (HMR_1509No1)
   5alpha-cholesta-8,24-dien-3-one [cytosol] + H+ [cytosol] + NADPH [cytosol] + 4.78927e-05 prot_P56937 [peroxisome] → NADP+ [cytosol] + zymosterol [cytosol]

10101. (No1) (HMR_1512No1)
   zymosterol [cytosol] + 0.000656685 prot_Q15125 [peroxisome] → 5alpha-cholesta-7,24-dien-3beta-ol [cytosol]

10102. (No1) (HMR_1516No1)
   5alpha-cholesta-7,24-dien-3beta-ol [cytosol] + H+ [cytosol] + NADPH [cytosol] + O2 [cytosol] + 0.0094697 prot_O75845 [peroxisome] → 7-dehydrodesmosterol [cytosol] + 2 H2O [cytosol] + NADP+ [cytosol]

10103. (No1) (HMR_1519No1)
   7-dehydrodesmosterol [cytosol] + H+ [cytosol] + NADPH [cytosol] + 0.33311 prot_Q9UBM7 [peroxisome] → desmosterol [cytosol] + NADP+ [cytosol]

10104. (No1) (HMR_1526No1)
   desmosterol [cytosol] + H+ [cytosol] + NADPH [cytosol] + 0.138889 prot_Q15392 [peroxisome] → cholesterol [cytosol] + NADP+ [cytosol]

10105. (No1) (HMR_1533No1)
   5alpha-cholesta-7,24-dien-3beta-ol [cytosol] + H+ [cytosol] + NADPH [cytosol] + 0.138889 prot_Q15392 [peroxisome] → lathosterol [cytosol] + NADP+ [cytosol]

10106. (No1) (HMR_1557No1)
   H+ [cytosol] + lathosterol [cytosol] + NADH [cytosol] + O2 [cytosol] + 0.0094697 prot_O75845 [peroxisome] → 2 H2O [cytosol] + NAD+ [cytosol] + provitamin D3 [cytosol]

10107. (No1) (HMR_1565No1)
   H+ [cytosol] + NADPH [cytosol] + provitamin D3 [cytosol] + 0.33311 prot_Q9UBM7 [peroxisome] → cholesterol [cytosol] + NADP+ [cytosol]

10108. (No1) (HMR_1531No1)
   H+ [cytosol] + NADH [cytosol] + O2 [cytosol] + provitamin D3 [cytosol] + 0.00380518 prot_Q02318 [peroxisome] → 27alpha-hydroxy-7-dehydrocholesterol [cytosol] + H2O [cytosol] + NAD+ [cytosol]

10109. (No1) (HMR_1558No1)
   H+ [cytosol] + lathosterol [cytosol] + NADPH [cytosol] + O2 [cytosol] + 0.0094697 prot_O75845 [peroxisome] → 2 H2O [cytosol] + NADP+ [cytosol] + provitamin D3 [cytosol]

10110. (No1) (HMR_1570No1)
   H+ [cytosol] + NADPH [cytosol] + zymosterol [cytosol] + 0.138889 prot_Q15392 [peroxisome] → cholestenol [cytosol] + NADP+ [cytosol]

10111. (No1) (HMR_1553No1)
   cholestenol [cytosol] + 0.000656685 prot_Q15125 [peroxisome] → lathosterol [cytosol]

10112. (No2) (HMR_1504No2)
   0.0585206 prot_Q96IV6 [peroxisome] + pmet_HMR_1504 [cytosol] → 4alpha-carboxy-5alpha-cholesta-8,24-dien-3beta-ol [cytosol] + H2O [cytosol] + NADP+ [cytosol]

10113. (No1) (HMR_1540No1)
   0.00375375 prot_Q14739 [peroxisome] + pmet_HMR_1540 [cytosol] → 4,4-dimethyl-5alpha-cholesta-8-en-3-beta-ol [cytosol] + NADP+ [cytosol]

10114. (No2) (HMR_1540No2)
   0.00375375 prot_O76062 [peroxisome] + pmet_HMR_1540 [cytosol] → 4,4-dimethyl-5alpha-cholesta-8-en-3-beta-ol [cytosol] + NADP+ [cytosol]

10115. (No1) (HMR_1543No1)
   0.0585206 prot_Q15800 [peroxisome] + pmet_HMR_1543 [cytosol] → 4alpha-hydroxymethyl-4beta-methyl-5alpha-cholesta-8-en-3beta-ol [cytosol] + H2O [cytosol] + NADP+ [cytosol]

10116. (No2) (HMR_1543No2)
   0.0585206 prot_Q96IV6 [peroxisome] + pmet_HMR_1543 [cytosol] → 4alpha-hydroxymethyl-4beta-methyl-5alpha-cholesta-8-en-3beta-ol [cytosol] + H2O [cytosol] + NADP+ [cytosol]

10117. (No1) (HMR_1544No1)
   0.0585206 prot_Q15800 [peroxisome] + pmet_HMR_1544 [cytosol] → 4alpha-formyl-4beta-methyl-5alpha-cholesta-8-en-3beta-ol [cytosol] + 2 H2O [cytosol] + NADP+ [cytosol]

10118. (No2) (HMR_1544No2)
   0.0585206 prot_Q96IV6 [peroxisome] + pmet_HMR_1544 [cytosol] → 4alpha-formyl-4beta-methyl-5alpha-cholesta-8-en-3beta-ol [cytosol] + 2 H2O [cytosol] + NADP+ [cytosol]

10119. (No1) (HMR_1545No1)
   0.0585206 prot_Q15800 [peroxisome] + pmet_HMR_1545 [cytosol] → 4alpha-carboxy-4beta-methyl-5alpha-cholesta-8-en-3beta-ol [cytosol] + H2O [cytosol] + NADP+ [cytosol]

10120. (No1) (HMR_1546No1)
   4alpha-carboxy-4beta-methyl-5alpha-cholesta-8-en-3beta-ol [cytosol] + NADP+ [cytosol] + 1.10668e-06 prot_Q15738 [peroxisome] → 4alpha-methyl-5alpha-cholesta-8-en-3-one [cytosol] + CO2 [cytosol] + H+ [cytosol] + NADPH [cytosol]

10121. (No1) (HMR_1547No1)
   4alpha-methyl-5alpha-cholesta-8-en-3-one [cytosol] + H+ [cytosol] + NADPH [cytosol] + 4.78927e-05 prot_P56937 [peroxisome] → 4alpha-methyl-cholesta-8-enol [cytosol] + NADP+ [cytosol]

10122. (No2) (HMR_1545No2)
   0.0585206 prot_Q96IV6 [peroxisome] + pmet_HMR_1545 [cytosol] → 4alpha-carboxy-4beta-methyl-5alpha-cholesta-8-en-3beta-ol [cytosol] + H2O [cytosol] + NADP+ [cytosol]

10123. (No1) (HMR_1548No1)
   0.0585206 prot_Q15800 [peroxisome] + pmet_HMR_1548 [cytosol] → 4alpha-hydroxymethyl-5alpha-cholesta-8-en-3beta-ol [cytosol] + H2O [cytosol] + NADP+ [cytosol]

10124. (No2) (HMR_1548No2)
   0.0585206 prot_Q96IV6 [peroxisome] + pmet_HMR_1548 [cytosol] → 4alpha-hydroxymethyl-5alpha-cholesta-8-en-3beta-ol [cytosol] + H2O [cytosol] + NADP+ [cytosol]

10125. (No1) (HMR_1549No1)
   0.0585206 prot_Q15800 [peroxisome] + pmet_HMR_1549 [cytosol] → 4alpha-formyl-5alpha-cholesta-8-en-3beta-ol [cytosol] + 2 H2O [cytosol] + NADP+ [cytosol]

10126. (No2) (HMR_1549No2)
   0.0585206 prot_Q96IV6 [peroxisome] + pmet_HMR_1549 [cytosol] → 4alpha-formyl-5alpha-cholesta-8-en-3beta-ol [cytosol] + 2 H2O [cytosol] + NADP+ [cytosol]

10127. (No1) (HMR_1550No1)
   0.0585206 prot_Q15800 [peroxisome] + pmet_HMR_1550 [cytosol] → 4alpha-carboxy-5alpha-cholesta-8-en-3beta-ol [cytosol] + H2O [cytosol] + NADP+ [cytosol]

10128. (No1) (HMR_1551No1)
   4alpha-carboxy-5alpha-cholesta-8-en-3beta-ol [cytosol] + NADP+ [cytosol] + 1.10668e-06 prot_Q15738 [peroxisome] → 5alpha-cholesta-8-en-3-one [cytosol] + CO2 [cytosol] + H+ [cytosol] + NADPH [cytosol]

10129. (No1) (HMR_1552No1)
   5alpha-cholesta-8-en-3-one [cytosol] + H+ [cytosol] + NADPH [cytosol] + 4.78927e-05 prot_P56937 [peroxisome] → cholestenol [cytosol] + NADP+ [cytosol]

10130. (No2) (HMR_1550No2)
   0.0585206 prot_Q96IV6 [peroxisome] + pmet_HMR_1550 [cytosol] → 4alpha-carboxy-5alpha-cholesta-8-en-3beta-ol [cytosol] + H2O [cytosol] + NADP+ [cytosol]

10131. (No1) (HMR_1437No1)
   0.00666134 prot_Q01581 [peroxisome] + pmet_HMR_1437 [cytosol] → CoA [cytosol] + HMG-CoA [cytosol]

10132. (No1) (HMR_1440No1)
   2 H+ [cytosol] + HMG-CoA [cytosol] + 2 NADPH [cytosol] + 0.0120773 prot_P04035 [peroxisome] → (R)-mevalonate [cytosol] + CoA [cytosol] + 2 NADP+ [cytosol]

10133. (No1) (HMR_1445No1)
   (R)-mevalonate [cytosol] + ATP [cytosol] + 1.26839e-05 prot_Q03426 [peroxisome] → (R)-5-phosphomevalonate [cytosol] + ADP [cytosol]

10134. (reversible) (No1) (HMR_1448_REVNo1)
   (R)-5-phosphomevalonate [cytosol] + ATP [cytosol] + 6.36813e-07 prot_Q15126 [peroxisome] → (R)-5-diphosphomevalonate [cytosol] + ADP [cytosol]

10135. (No1) (HMR_1448No1)
   (R)-5-diphosphomevalonate [cytosol] + ADP [cytosol] + 7.12251e-05 prot_Q15126 [peroxisome] → (R)-5-phosphomevalonate [cytosol] + ATP [cytosol]

10136. (No1) (HMR_1451No1)
   (R)-5-diphosphomevalonate [cytosol] + ATP [cytosol] + 6.17284e-05 prot_P53602 [peroxisome] → ADP [cytosol] + CO2 [cytosol] + isopentenyl-pPP [cytosol] + Pi [cytosol]

10137. (No1) (HMR_7254No1)
   isopentenyl-pPP [cytosol] + 17.6 trans,trans,cis-geranyl-geranyl-pp [cytosol] + 2.89352e-08 prot_Q86SQ9 [peroxisome] → 0.1 dehydrodolichol-diphosphate [cytosol] + 17.6 PPi [cytosol]

10138. (No2) (HMR_1437No2)
   0.00666134 prot_P54868 [peroxisome] + pmet_HMR_1437 [cytosol] → CoA [cytosol] + HMG-CoA [cytosol]

10139. (No1) (HMR_1457No1)
   0.000218581 prot_O95749 [peroxisome] + pmet_HMR_1457 [cytosol] → geranyl-PP [cytosol] + PPi [cytosol]

10140. (No2) (HMR_1457No2)
   2.89352e-08 prot_P14324 [peroxisome] + pmet_HMR_1457 [cytosol] → geranyl-PP [cytosol] + PPi [cytosol]

10141. (No1) (HMR_1460No1)
   0.000218581 prot_O95749 [peroxisome] + pmet_HMR_1460 [cytosol] → farnesyl-PP [cytosol] + PPi [cytosol]

10142. (No2) (HMR_1460No2)
   2.89352e-08 prot_P14324 [peroxisome] + pmet_HMR_1460 [cytosol] → farnesyl-PP [cytosol] + PPi [cytosol]

10143. (No1) (HMR_1577No1)
   0.00218723 prot_P35914 [peroxisome] + pmet_HMR_1577 [mitochondria] → acetoacetate [mitochondria] + acetyl-CoA [mitochondria]

10144. (No2) (HMR_1577No2)
   pmet_HMR_1577 [mitochondria] + 0.00218723 prot_Q8TB92 [peroxisome] → acetoacetate [mitochondria] + acetyl-CoA [mitochondria]

10145. (No1) (HMR_2029No1)
   0.00896057 prot_Q9HB55 [peroxisome] + pmet_HMR_2029 [cytosol] → 19-hydroxytestosterone [cytosol] + H2O [cytosol]

10146. (No2) (HMR_2029No2)
   0.00896057 prot_P10635 [peroxisome] + pmet_HMR_2029 [cytosol] → 19-hydroxytestosterone [cytosol] + H2O [cytosol]

10147. (No3) (HMR_2029No3)
   0.00896057 prot_P20815 [peroxisome] + pmet_HMR_2029 [cytosol] → 19-hydroxytestosterone [cytosol] + H2O [cytosol]

10148. (No4) (HMR_2029No4)
   0.00896057 prot_P33260 [peroxisome] + pmet_HMR_2029 [cytosol] → 19-hydroxytestosterone [cytosol] + H2O [cytosol]

10149. (No5) (HMR_2029No5)
   1.71468e-05 prot_P05181 [peroxisome] + pmet_HMR_2029 [cytosol] → 19-hydroxytestosterone [cytosol] + H2O [cytosol]

10150. (No6) (HMR_2029No6)
   0.00896057 prot_P51589 [peroxisome] + pmet_HMR_2029 [cytosol] → 19-hydroxytestosterone [cytosol] + H2O [cytosol]

10151. (No7) (HMR_2029No7)
   3.53564e-06 prot_P11511 [peroxisome] + pmet_HMR_2029 [cytosol] → 19-hydroxytestosterone [cytosol] + H2O [cytosol]

10152. (No8) (HMR_2029No8)
   0.00896057 prot_Q16678 [peroxisome] + pmet_HMR_2029 [cytosol] → 19-hydroxytestosterone [cytosol] + H2O [cytosol]

10153. (No9) (HMR_2029No9)
   4.77563e-08 prot_P11712 [peroxisome] + pmet_HMR_2029 [cytosol] → 19-hydroxytestosterone [cytosol] + H2O [cytosol]

10154. (No10) (HMR_2029No10)
   0.00896057 prot_P10632 [peroxisome] + pmet_HMR_2029 [cytosol] → 19-hydroxytestosterone [cytosol] + H2O [cytosol]

10155. (No11) (HMR_2029No11)
   0.00896057 prot_P04798 [peroxisome] + pmet_HMR_2029 [cytosol] → 19-hydroxytestosterone [cytosol] + H2O [cytosol]

10156. (No12) (HMR_2029No12)
   0.00896057 prot_P05177 [peroxisome] + pmet_HMR_2029 [cytosol] → 19-hydroxytestosterone [cytosol] + H2O [cytosol]

10157. (No13) (HMR_2029No13)
   0.00896057 prot_P13584 [peroxisome] + pmet_HMR_2029 [cytosol] → 19-hydroxytestosterone [cytosol] + H2O [cytosol]

10158. (No14) (HMR_2029No14)
   0.00896057 prot_Q7Z449 [peroxisome] + pmet_HMR_2029 [cytosol] → 19-hydroxytestosterone [cytosol] + H2O [cytosol]

10159. (No15) (HMR_2029No15)
   1.71468e-05 prot_P08684 [peroxisome] + pmet_HMR_2029 [cytosol] → 19-hydroxytestosterone [cytosol] + H2O [cytosol]

10160. (No16) (HMR_2029No16)
   0.00896057 prot_P24462 [peroxisome] + pmet_HMR_2029 [cytosol] → 19-hydroxytestosterone [cytosol] + H2O [cytosol]

10161. (No17) (HMR_2029No17)
   1.71468e-05 prot_P33261 [peroxisome] + pmet_HMR_2029 [cytosol] → 19-hydroxytestosterone [cytosol] + H2O [cytosol]

10162. (No18) (HMR_2029No18)
   0.00896057 prot_Q96SQ9 [peroxisome] + pmet_HMR_2029 [cytosol] → 19-hydroxytestosterone [cytosol] + H2O [cytosol]

10163. (No19) (HMR_2029No19)
   1.71468e-05 prot_Q9HBI6 [peroxisome] + pmet_HMR_2029 [cytosol] → 19-hydroxytestosterone [cytosol] + H2O [cytosol]

10164. (No20) (HMR_2029No20)
   0.00896057 prot_Q86W10 [peroxisome] + pmet_HMR_2029 [cytosol] → 19-hydroxytestosterone [cytosol] + H2O [cytosol]

10165. (No21) (HMR_2029No21)
   0.00896057 prot_Q9HCS2 [peroxisome] + pmet_HMR_2029 [cytosol] → 19-hydroxytestosterone [cytosol] + H2O [cytosol]

10166. (No22) (HMR_2029No22)
   0.00896057 prot_Q8N118 [peroxisome] + pmet_HMR_2029 [cytosol] → 19-hydroxytestosterone [cytosol] + H2O [cytosol]

10167. (No23) (HMR_2029No23)
   0.00896057 prot_P98187 [peroxisome] + pmet_HMR_2029 [cytosol] → 19-hydroxytestosterone [cytosol] + H2O [cytosol]

10168. (No24) (HMR_2029No24)
   1.71468e-05 prot_P20813 [peroxisome] + pmet_HMR_2029 [cytosol] → 19-hydroxytestosterone [cytosol] + H2O [cytosol]

10169. (No25) (HMR_2029No25)
   0.00896057 prot_P24903 [peroxisome] + pmet_HMR_2029 [cytosol] → 19-hydroxytestosterone [cytosol] + H2O [cytosol]

10170. (No26) (HMR_2029No26)
   0.00896057 prot_Q16696 [peroxisome] + pmet_HMR_2029 [cytosol] → 19-hydroxytestosterone [cytosol] + H2O [cytosol]

10171. (No27) (HMR_2029No27)
   0.00896057 prot_P20853 [peroxisome] + pmet_HMR_2029 [cytosol] → 19-hydroxytestosterone [cytosol] + H2O [cytosol]

10172. (No28) (HMR_2029No28)
   1.71468e-05 prot_P11509 [peroxisome] + pmet_HMR_2029 [cytosol] → 19-hydroxytestosterone [cytosol] + H2O [cytosol]

10173. (No1) (HMR_2030No1)
   0.00896057 prot_Q9HB55 [peroxisome] + pmet_HMR_2030 [cytosol] → 19-oxo-testosterone [cytosol] + 2 H2O [cytosol]

10174. (No2) (HMR_2030No2)
   0.00896057 prot_P10635 [peroxisome] + pmet_HMR_2030 [cytosol] → 19-oxo-testosterone [cytosol] + 2 H2O [cytosol]

10175. (No3) (HMR_2030No3)
   0.00896057 prot_P20815 [peroxisome] + pmet_HMR_2030 [cytosol] → 19-oxo-testosterone [cytosol] + 2 H2O [cytosol]

10176. (No4) (HMR_2030No4)
   0.00896057 prot_P33260 [peroxisome] + pmet_HMR_2030 [cytosol] → 19-oxo-testosterone [cytosol] + 2 H2O [cytosol]

10177. (No5) (HMR_2030No5)
   1.71468e-05 prot_P05181 [peroxisome] + pmet_HMR_2030 [cytosol] → 19-oxo-testosterone [cytosol] + 2 H2O [cytosol]

10178. (No6) (HMR_2030No6)
   0.00896057 prot_P51589 [peroxisome] + pmet_HMR_2030 [cytosol] → 19-oxo-testosterone [cytosol] + 2 H2O [cytosol]

10179. (No7) (HMR_2030No7)
   3.53564e-06 prot_P11511 [peroxisome] + pmet_HMR_2030 [cytosol] → 19-oxo-testosterone [cytosol] + 2 H2O [cytosol]

10180. (No8) (HMR_2030No8)
   0.00896057 prot_Q16678 [peroxisome] + pmet_HMR_2030 [cytosol] → 19-oxo-testosterone [cytosol] + 2 H2O [cytosol]

10181. (No9) (HMR_2030No9)
   4.77563e-08 prot_P11712 [peroxisome] + pmet_HMR_2030 [cytosol] → 19-oxo-testosterone [cytosol] + 2 H2O [cytosol]

10182. (No10) (HMR_2030No10)
   0.00896057 prot_P10632 [peroxisome] + pmet_HMR_2030 [cytosol] → 19-oxo-testosterone [cytosol] + 2 H2O [cytosol]

10183. (No11) (HMR_2030No11)
   0.00896057 prot_P04798 [peroxisome] + pmet_HMR_2030 [cytosol] → 19-oxo-testosterone [cytosol] + 2 H2O [cytosol]

10184. (No12) (HMR_2030No12)
   0.00896057 prot_P05177 [peroxisome] + pmet_HMR_2030 [cytosol] → 19-oxo-testosterone [cytosol] + 2 H2O [cytosol]

10185. (No13) (HMR_2030No13)
   0.00896057 prot_P13584 [peroxisome] + pmet_HMR_2030 [cytosol] → 19-oxo-testosterone [cytosol] + 2 H2O [cytosol]

10186. (No14) (HMR_2030No14)
   0.00896057 prot_Q7Z449 [peroxisome] + pmet_HMR_2030 [cytosol] → 19-oxo-testosterone [cytosol] + 2 H2O [cytosol]

10187. (No15) (HMR_2030No15)
   1.71468e-05 prot_P08684 [peroxisome] + pmet_HMR_2030 [cytosol] → 19-oxo-testosterone [cytosol] + 2 H2O [cytosol]

10188. (No16) (HMR_2030No16)
   0.00896057 prot_P24462 [peroxisome] + pmet_HMR_2030 [cytosol] → 19-oxo-testosterone [cytosol] + 2 H2O [cytosol]

10189. (No17) (HMR_2030No17)
   1.71468e-05 prot_P33261 [peroxisome] + pmet_HMR_2030 [cytosol] → 19-oxo-testosterone [cytosol] + 2 H2O [cytosol]

10190. (No18) (HMR_2030No18)
   0.00896057 prot_Q96SQ9 [peroxisome] + pmet_HMR_2030 [cytosol] → 19-oxo-testosterone [cytosol] + 2 H2O [cytosol]

10191. (No19) (HMR_2030No19)
   1.71468e-05 prot_Q9HBI6 [peroxisome] + pmet_HMR_2030 [cytosol] → 19-oxo-testosterone [cytosol] + 2 H2O [cytosol]

10192. (No20) (HMR_2030No20)
   0.00896057 prot_Q86W10 [peroxisome] + pmet_HMR_2030 [cytosol] → 19-oxo-testosterone [cytosol] + 2 H2O [cytosol]

10193. (No21) (HMR_2030No21)
   0.00896057 prot_Q9HCS2 [peroxisome] + pmet_HMR_2030 [cytosol] → 19-oxo-testosterone [cytosol] + 2 H2O [cytosol]

10194. (No22) (HMR_2030No22)
   0.00896057 prot_Q8N118 [peroxisome] + pmet_HMR_2030 [cytosol] → 19-oxo-testosterone [cytosol] + 2 H2O [cytosol]

10195. (No23) (HMR_2030No23)
   0.00896057 prot_P98187 [peroxisome] + pmet_HMR_2030 [cytosol] → 19-oxo-testosterone [cytosol] + 2 H2O [cytosol]

10196. (No24) (HMR_2030No24)
   1.71468e-05 prot_P20813 [peroxisome] + pmet_HMR_2030 [cytosol] → 19-oxo-testosterone [cytosol] + 2 H2O [cytosol]

10197. (No25) (HMR_2030No25)
   0.00896057 prot_P24903 [peroxisome] + pmet_HMR_2030 [cytosol] → 19-oxo-testosterone [cytosol] + 2 H2O [cytosol]

10198. (No26) (HMR_2030No26)
   0.00896057 prot_Q16696 [peroxisome] + pmet_HMR_2030 [cytosol] → 19-oxo-testosterone [cytosol] + 2 H2O [cytosol]

10199. (No27) (HMR_2030No27)
   0.00896057 prot_P20853 [peroxisome] + pmet_HMR_2030 [cytosol] → 19-oxo-testosterone [cytosol] + 2 H2O [cytosol]

10200. (No28) (HMR_2030No28)
   1.71468e-05 prot_P11509 [peroxisome] + pmet_HMR_2030 [cytosol] → 19-oxo-testosterone [cytosol] + 2 H2O [cytosol]

10201. (No1) (HMR_2031No1)
   0.00896057 prot_Q9HB55 [peroxisome] + pmet_HMR_2031 [cytosol] → estradiol-17beta [cytosol] + formate [cytosol] + H2O [cytosol]

10202. (No1) (HMR_2046No1)
   estradiol-17beta [cytosol] + H+ [cytosol] + NADPH [cytosol] + O2 [cytosol] + 1.17702e-05 prot_P08684 [peroxisome] → 4-hydroxy-17beta-estradiol [cytosol] + H2O [cytosol] + NADP+ [cytosol]

10203. (No2) (HMR_2031No2)
   0.00896057 prot_P10635 [peroxisome] + pmet_HMR_2031 [cytosol] → estradiol-17beta [cytosol] + formate [cytosol] + H2O [cytosol]